Phosphatidylethanolamine Biosynthesis PE(20:3(8Z,11Z,14Z)/15:0) (PW152326)

Organism: Bos taurus
Category: Metabolic
Propagated by homology from PW016393

Description
Phosphatidylethanolamines (PE) are a class of phospholipids that incorporate a phosphoric acid headgroup into a diacylglycerol backbone. They are the second most abundant phospholipid in eukaryotic cell membranes, and contrary to phosphatidylcholine, it is concentrated with phosphatidylserine in the cell membrane's inner leaflet. In Homo sapiens, there exist two phosphatidylethanolamine biosynthesis pathways. In the visualization, all enzymes that are dark green in colour are membrane-localized. The first pathway synthesizes phosphatidylethanolamine from ethanolamine via the Kennedy pathway. First, the cytosol-localized enzyme choline/ethanolamine kinase catalyzes the conversion of choline into phosphocholine. Second, choline-phosphate cytidylyltransferase, localized to the endoplasmic reticulum membrane, catalyzes the conversion of phosphocholine to CDP-choline. Last, choline/ethanolaminephosphotransferase catalyzes phosphatidylcholine biosynthesis from CDP-choline. It requires either magnesium or manganese ions as cofactors. Phosphatidylethanolamine is also synthesized from phosphatidylserine at the mitochondrial inner membrane by phosphatidylserine decarboxylase. Phosphatidylserine, itself, is synthesized using a base-exchange reaction with phosphatidylcholine. This reaction is catalyzed by phosphatidylserine synthase which is located in the endoplasmic reticulum membrane.

Proteins
Ethanolamine-phosphate cytidylyltransferase (PCYT2, Q5EA75)

Metabolites
Adenosine diphosphate; Adenosine triphosphate; Carbon dioxide; CDP-ethanolamine; Choline; Cytidine monophosphate; Cytidine triphosphate; DG(20:3(8Z,11Z,14Z)/15:0/0:0); Ethanolamine; Hydrogen Ion; L-Serine; O-Phosphoethanolamine; PC(20:3(8Z,11Z,14Z)/15:0); PE(20:3(8Z,11Z,14Z)/15:0); Phosphatidylcholine; PS(20:3(8Z,11Z,14Z)/15:0); Pyrophosphate

Reactions among these elements
1. Ethanolamine + Adenosine triphosphate => O-Phosphoethanolamine + Adenosine diphosphate + Hydrogen Ion; catalyst: Choline/ethanolamine kinase
2. Cytidine triphosphate + O-Phosphoethanolamine => Pyrophosphate + CDP-ethanolamine; catalyst: Ethanolamine-phosphate cytidylyltransferase (PCYT2)
3. CDP-ethanolamine + DG(20:3(8Z,11Z,14Z)/15:0/0:0) => Cytidine monophosphate + PE(20:3(8Z,11Z,14Z)/15:0); catalyst: Choline/ethanolaminephosphotransferase
4. PC(20:3(8Z,11Z,14Z)/15:0) + L-Serine => Choline + PS(20:3(8Z,11Z,14Z)/15:0); catalyst: Phosphatidylserine synthase
5. PS(20:3(8Z,11Z,14Z)/15:0) => PE(20:3(8Z,11Z,14Z)/15:0) + Carbon dioxide; catalyst: Phosphatidylserine decarboxylase